One subsystem of Path2Models BMID000000141888, a genome-scale metabolic model of Acidimicrobium ferrooxidans (strain DSM 10331 / JCM 15462 / NBRC 103882 / ICP): 4 reactions and 8 genes.
The model assigns no subsystems; reactions are grouped by the KEGG pathway of their KEGG reaction, so a group may be only a fragment of its pathway. Arrows are two-way because the pipeline did not curate directions.

1. dTDP-6-deoxy-L-talose:NADP+ 4-oxidoreductase, EC 1.1.1.133, 1.1.1.134
   H(+) + dTDP-4-dehydro-6-deoxy-L-mannose(2-) + NADPH ⇌ NADP(+) + dTDP-6-deoxy-beta-L-mannose  (intracellular)
   Genes: Afer_0735 or MetaCyc_GHMR_745_MONOMER

2. dTDP-4-dehydro-6-deoxy-D-glucose 3,5-epimerase, EC 5.1.3.13
   dTDP-4-dehydro-6-deoxy-L-mannose(2-) ⇌ dTDP-4-dehydro-6-deoxy-alpha-D-glucose  (intracellular)
   Genes: Afer_0540 or MetaCyc_GHMR_553_MONOMER

3. dTDPglucose 4,6-hydro-lyase, EC 4.2.1.46
   H2O + dTDP-4-dehydro-6-deoxy-alpha-D-glucose ⇌ dTDP-alpha-D-glucose  (intracellular)
   Genes: Afer_0734 or MetaCyc_GHMR_744_MONOMER

4. dTTP:alpha-D-glucose-1-phosphate thymidylyltransferase, EC 2.7.7.24, 2.7.7.33
   H(+) + diphosphate(3-) + dTDP-alpha-D-glucose ⇌ H(+) + dTTP(3-) + alpha-D-glucose 1-phosphate(2-)  (intracellular)
   Genes: Afer_0733 or MetaCyc_GHMR_743_MONOMER

Genes: Afer_0735, MetaCyc_GHMR_745_MONOMER, Afer_0540, MetaCyc_GHMR_553_MONOMER, Afer_0734, MetaCyc_GHMR_744_MONOMER, Afer_0733, MetaCyc_GHMR_743_MONOMER

Subsystem: Polyketide sugar unit biosynthesis